Glycerophospholipid metabolism in Lacticaseibacillus rhamnosus
Subsystem of Lactobacillus rhamnosus strain 40f (Tjmoutinho/Lactobacillus), a genome-scale metabolic model of Lacticaseibacillus rhamnosus. It holds 10 reactions and 10 genes.
The model file names no subsystems; reactions are grouped by the subsystem or pathway that their identifiers have in BiGG, VMH, KEGG or MetaCyc, so a group may be only a fragment of its pathway.

- H2O + Glycerophosphocholine -> H+ + Glycerol-3-phosphate + Choline in the cytosol. sn-Glycero-3-phosphocholine glycerophosphohydrolase (EC 3.1.4.2, 3.1.4.46), encoded by 47715__SBML_DOTcSBML_DOT__peg_._1076 or 47715__SBML_DOTcSBML_DOT__peg_._3190 or 47715__SBML_DOTcSBML_DOT__peg_._463.
- NADP + Glycerol-3-phosphate <-> NADPH + H+ + Glycerone-phosphate in the cytosol. sn-Glycerol-3-phosphate:NADP+ 2-oxidoreductase (EC 1.1.1.94), encoded by 47715__SBML_DOTcSBML_DOT__peg_._586 or 47715__SBML_DOTcSBML_DOT__peg_._586.
- NAD + Glycerol-3-phosphate <-> NADH + H+ + Glycerone-phosphate in the cytosol. sn-Glycerol-3-phosphate:NAD+ 2-oxidoreductase (EC 1.1.1.8, 1.1.1.94), encoded by 47715__SBML_DOTcSBML_DOT__peg_._586 or 47715__SBML_DOTcSBML_DOT__peg_._586.
- Glycerone-phosphate + Acyl-CoA <-> CoA + Acylglycerone phosphate in the cytosol. Acyl-CoA:glycerone-phosphate O-acyltransferase (EC 2.3.1.42), encoded by 47715__SBML_DOTcSBML_DOT__peg_._1735.
- FAD + H+ + Glycerol-3-phosphate <-> Glycerone-phosphate + FADH2 in the cytosol. sn-Glycerol-3-phosphate:(acceptor) 2-oxidoreductase (EC 1.1.5.3, 1.1.99.5), encoded by 47715__SBML_DOTcSBML_DOT__peg_._2957 or 47715__SBML_DOTcSBML_DOT__peg_._846.
- H2O + Glycerophosphoethanolamine <-> H+ + Glycerol-3-phosphate + Aminoethanol in the cytosol. sn-Glycero-3-phosphoethanolamine glycerophosphohydrolase (EC 3.1.4.2, 3.1.4.46), encoded by 47715__SBML_DOTcSBML_DOT__peg_._1076 or 47715__SBML_DOTcSBML_DOT__peg_._3190 or 47715__SBML_DOTcSBML_DOT__peg_._463.
- CTP + Glycerol-3-phosphate -> PPi + CDPglycerol in the cytosol. CTP:sn-glycerol-3-phosphate cytidylyltransferase (EC 2.7.7.39), no gene assigned.
- Aminoethanol <-> NH3 + Acetaldehyde in the cytosol. ethanolamine ammonia-lyase (acetaldehyde-forming) (EC 4.3.1.7), encoded by 47715__SBML_DOTcSBML_DOT__peg_._1570.
- ATP + Choline <-> ADP + H+ + Phosphocholine in the cytosol. ATP:choline phosphotransferase (EC 2.7.1.32), encoded by 47715__SBML_DOTcSBML_DOT__peg_._2120.
- CTP + Phosphoethanolamine <-> PPi + CDPethanolamine in the cytosol. CTP:ethanolamine-phosphate cytidylyltransferase (EC 2.7.7.14), encoded by 47715__SBML_DOTcSBML_DOT__peg_._406.

Genes: 47715__SBML_DOTcSBML_DOT__peg_._1570, 47715__SBML_DOTcSBML_DOT__peg_._586, 47715__SBML_DOTcSBML_DOT__peg_._1076, 47715__SBML_DOTcSBML_DOT__peg_._3190, 47715__SBML_DOTcSBML_DOT__peg_._463, 47715__SBML_DOTcSBML_DOT__peg_._406, 47715__SBML_DOTcSBML_DOT__peg_._2120, 47715__SBML_DOTcSBML_DOT__peg_._1735, 47715__SBML_DOTcSBML_DOT__peg_._2957, 47715__SBML_DOTcSBML_DOT__peg_._846